566551.12 (emmamglass/ProbioticsAndWomensHealth): Limonene and pinene degradation
Organism: Cedecea davisae DSM 4568
9 reactions and 15 genes.
The model file names no subsystems; reactions are grouped by the subsystem or pathway that their identifiers have in BiGG, VMH, KEGG or MetaCyc, so a group may be only a fragment of its pathway.
The model names genes by KEGG entries, such as clap:NCTC11466_02006. These are probably homologs, not this organism's own genes.

1. cis-2-Methyl-5-isopropylhexa-2,5-dienoyl-CoA hydro-lyase, EC 4.2.1.17
   cis-2-Methyl-5-isopropylhexa-2,5-dienoyl-CoA + H2O <=> 3-Hydroxy-2,6-dimethyl-5-methylene-heptanoyl-CoA  (cytosol)
   Genes: clap:NCTC11466_02006 or cnt:JT31_19200 or cnt:JT31_00490 or sthr:BXT84_12400 or cem:LH23_06285

2. trans-2-Methyl-5-isopropylhexa-2,5-dienoyl-CoA hydro-lyase, EC 4.2.1.17
   trans-2-Methyl-5-isopropylhexa-2,5-dienoyl-CoA + H2O <=> 3-Hydroxy-2,6-dimethyl-5-methylene-heptanoyl-CoA  (cytosol)
   Genes: clap:NCTC11466_02006 or cnt:JT31_19200 or cnt:JT31_00490 or sthr:BXT84_12400 or cem:LH23_06285

3. 4-isopropenyl-7-methyloxepan-2-one lactonohydrolase, EC 3.1.1.83
   (4S,7R)-4-Isopropenyl-7-methyl-2-oxo-oxepanone + H2O => (3S)-6-Hydroxy-3-isopropenyl-heptanoate + H+  (cytosol)
   Genes: lmoi:VV02_16325 or lmoi:VV02_08280 or kphy:AOZ06_24390 or aid:CTZ23_00565

4. limonene,NADPH:oxygen oxidoreductase, EC 1.14.13.107
   (+)-Limonene + NADPH + O2 + H+ => Limonene oxide + H2O + NADP  (cytosol)
   Genes: msa:Mycsm_05927 or sphj:BSL82_10485 or amyb:BKN51_26440 or bsd:BLASA_2848

5. (S)-limonene,NADH:oxygen oxidoreductase, EC 1.14.13.107
   Limonene + NADH + O2 + H+ => (4S)-Limonene-1,2-epoxide + H2O + NAD  (cytosol)
   Genes: msa:Mycsm_05927 or sphj:BSL82_10485 or amyb:BKN51_26440 or bsd:BLASA_2848

6. Limonene 1,2-Monooxygenase, EC 1.14.13.107
   NADH + O2 + H+ + (+)-Limonene => H2O + NAD + Limonene oxide  (cytosol)
   Genes: msa:Mycsm_05927 or sphj:BSL82_10485 or amyb:BKN51_26440 or bsd:BLASA_2848

7. (S)-limonene,NADPH:oxygen oxidoreductase, EC 1.14.13.107
   NADPH + O2 + H+ + Limonene => H2O + NADP + (4S)-Limonene-1,2-epoxide  (cytosol)
   Genes: msa:Mycsm_05927 or sphj:BSL82_10485 or amyb:BKN51_26440 or bsd:BLASA_2848

8. Perillyl-alcohol:NAD+ oxidoreductase, EC 1.1.1.144
   Perillyl alcohol + NAD <=> Perillaldehyde + NADH + H+  (cytosol)
   Genes: ag:AAC25032

9. Aldehyde:NAD+ oxidoreductase, EC 1.2.1.3
   H2O + NAD + Perillaldehyde <=> Perillic acid + NADH + 2 H+  (cytosol)
   Genes: cem:LH23_16295

Genes: clap:NCTC11466_02006, cnt:JT31_19200, cnt:JT31_00490, sthr:BXT84_12400, cem:LH23_06285, lmoi:VV02_16325, lmoi:VV02_08280, kphy:AOZ06_24390, aid:CTZ23_00565, msa:Mycsm_05927, sphj:BSL82_10485, amyb:BKN51_26440, bsd:BLASA_2848, ag:AAC25032, cem:LH23_16295